One subsystem of Lactobacillus_kullabergensis_Biut2GF (mSoraya/microbial_interactions), a genome-scale metabolic model of Lactobacillus kullabergensis: 6 reactions and 9 genes.
The model file names no subsystems; reactions are grouped by the subsystem or pathway that their identifiers have in BiGG, VMH, KEGG or MetaCyc, so a group may be only a fragment of its pathway.

1. 2-dehydro-3-deoxy-phosphogluconate aldolase, EC 4.1.2.55
   2-Dehydro-3-deoxy-D-gluconate 6-phosphate → Glyceraldehyde 3-phosphate + Pyruvate  (cytosol)
   Genes: WP_045927513.1

2. Glucose 6-phosphate dehydrogenase, EC 1.1.1.49
   D-Glucose 6-phosphate + NADP+ ⇌ 6-phospho-D-glucono-1,5-lactone + H+ + NADPH  (cytosol)
   Genes: WP_045928367.1

3. Glucose 6 phosphate isomerase, EC 5.3.1.9
   D-Glucose 6-phosphate ⇌ Beta D glucose 6 phosphate  (cytosol)
   Genes: WP_045927929.1

4. Beta-D-Glucose-6-phosphate NADP+ 1-oxoreductase, EC 1.1.1.49
   NADP+ + Beta D glucose 6 phosphate → 6-phospho-D-glucono-1,5-lactone + H+ + NADPH  (cytosol)

5. Ribose-5-phosphate isomerase, EC 5.3.1.6
   Alpha-D-Ribose 5-phosphate ⇌ D-Ribulose 5-phosphate  (cytosol)
   Genes: WP_045927491.1 or WP_045927694.1 or WP_045928895.1

6. Ribulose 5-phosphate 3-epimerase, EC 5.1.3.1
   D-Ribulose 5-phosphate ⇌ D-Xylulose 5-phosphate  (cytosol)
   Genes: WP_045927495.1 or WP_045927505.1 or WP_045928256.1

Genes: WP_045927513.1, WP_045928367.1, WP_045927929.1, WP_045927495.1, WP_045927505.1, WP_045928256.1, WP_045927491.1, WP_045927694.1, WP_045928895.1

Subsystem: Pentose phosphate pathway